# De Novo Triacylglycerol Biosynthesis TG(20:1(11Z)/20:4(8Z,11Z,14Z,17Z)/20:4(5Z,8Z,11Z,14Z)) (SMP0155561)

Organism: Bos taurus
Category: Metabolite Pathway / Metabolic
Propagated by homology from SMP0022936

## Summary
A triglyceride (TG, triacylglycerol, TAG, or triacylglyceride) is an ester derived from glycerol and three fatty acids. Triglycerides are the main constituents of body fat in humans and other animals, as well as vegetable fat. They are also present in the blood to enable the bidirectional transference of adipose fat and blood glucose from the liver, and are a major component of human skin oils. (Wikipedia) De novo biosynthesis of triglycerides is also known as the phosphatidic acid pathway, and it is mainly associated with the liver and adipose tissue. All membrane-localized enzymes are coloured dark green in the image. First, dihydroxyacetone phosphate (or glycerone phosphate) from glycolysis is used by the cytosolic enzyme glycerol-3-phosphate dehydrogenase [NAD(+)] to synthesize sn-glycerol 3-phosphate. Second, the mitochondrial outer membrane enzyme glycerol-3-phosphate acyltransferase esterifies an acyl-group to the sn-1 position of sn-glycerol 3-phosphate to form 1-acyl-sn-glycerol 3-phosphate (lysophosphatidic acid or LPA). The next three steps are localized to the endoplasmic reticulum membrane. The enzyme 1-acyl-sn-glycerol-3-phosphate acyltransferase converts LPA into phosphatidic acid (1,2-diacyl-sn-glycerol 3-phosphate) by esterifying an acyl-group to the sn-2 position of the glycerol backbone. Next, magnesium-dependent phosphatidate phosphatase catalyzes the conversion of phosphatidic acid into diacylglycerol. Last, the enzyme diacylglycerol O-acyltransferase synthesizes triacylglycerol from diacylglycerol and a fatty acyl-CoA.

## Reactions among these elements
1. Dihydroxyacetone phosphate + NADH => Glycerol 3-phosphate + NAD; enzyme: Glycerol-3-phosphate dehydrogenase [NAD(+)], cytoplasmic (GPD1)
2. Gondoyl-CoA + Glycerol 3-phosphate => Coenzyme A + LysoPA(20:1(11Z)/0:0); enzyme: Glycerol-3-phosphate acyltransferase (GNPAT)
3. LysoPA(20:1(11Z)/0:0) + Eicosatetraenoyl-CoA => Coenzyme A + PA(20:1(11Z)/20:4(8Z,11Z,14Z,17Z)); enzyme: 1-Acyl-sn-glycerol-3-phosphate acyltransferase (AGPAT1)
4. PA(20:1(11Z)/20:4(8Z,11Z,14Z,17Z)) + Water => DG(20:1(11Z)/20:4(8Z,11Z,14Z,17Z)/0:0) + Phosphate; enzyme: Phosphatidate phosphatase
5. DG(20:1(11Z)/20:4(8Z,11Z,14Z,17Z)/0:0) + Arachidonyl-CoA => TG(20:1(11Z)/20:4(8Z,11Z,14Z,17Z)/20:4(5Z,8Z,11Z,14Z)) + Coenzyme A; enzyme: Diacylglycerol O-acyltransferase

## Proteins
Glycerol-3-phosphate dehydrogenase [NAD(+)], cytoplasmic (GPD1, Q5EA88)

## Metabolites
Arachidonyl-CoA; Coenzyme A; DG(20:1(11Z)/20:4(8Z,11Z,14Z,17Z)/0:0); Dihydroxyacetone phosphate; Eicosatetraenoyl-CoA; Glycerol 3-phosphate; Gondoyl-CoA; Hydrogen Ion; LysoPA(20:1(11Z)/0:0); NAD; NADH; PA(20:1(11Z)/20:4(8Z,11Z,14Z,17Z)); Phosphate; TG(20:1(11Z)/20:4(8Z,11Z,14Z,17Z)/20:4(5Z,8Z,11Z,14Z)); Water

## References
PMID 16305752, PMID 16276094, PMID 11860120, PMID 19393038, PMID 11827942, PMID 12077321